One subsystem of Serinicoccus-marinus (paromita98/RECONSTRUCTION-OF-GENOME-SCALE-METABOLIC-MODEL), a genome-scale metabolic model of Serinicoccus marinus: 27 reactions and 5 genes.

reaction | equation | compartment | EC | gene rule | PMID
3-phospho-D-glycerate carboxy-lyase (dimerizing; D-ribulose-1,5-bisphosphate-forming) | H2O + CO2 + D-Ribulose 1,5-bisphosphate -> 2 H+ + 2 3-Phosphoglycerate | cytosol | 4.1.1.39 | - | -
2-Phospho-D-glycerate 2,3-phosphomutase | 2-Phospho-D-glycerate <-> 3-Phosphoglycerate | cytosol | 5.4.2.11, 3.1.3.13 | NZ_CP043808_1_2774420_2773683 | -
2-phospho-D-glycerate hydro-lyase (phosphoenolpyruvate-forming) | 2-Phospho-D-glycerate <-> H2O + Phosphoenolpyruvate | cytosol | 4.2.1.11 | NZ_CP043808_1_557646_558617 | -
ATP:pyruvate 2-O-phosphotransferase | H+ + ADP + Phosphoenolpyruvate -> Pyruvate + ATP | cytosol | 2.7.1.40 | NZ_CP043808_1_1817738_1816320 | -
GTP:pyruvate 2-O-phosphotransferase | H+ + Phosphoenolpyruvate + GDP -> Pyruvate + GTP | cytosol | 2.7.1.40 | NZ_CP043808_1_1817738_1816320 | -
CTP:pyruvate 2-O-phosphotransferase | H+ + Phosphoenolpyruvate + CDP -> Pyruvate + CTP | cytosol | 2.7.1.40 | NZ_CP043808_1_1817738_1816320 | -
UTP:pyruvate 2-O-phosphotransferase | H+ + UDP + Phosphoenolpyruvate -> Pyruvate + UTP | cytosol | 2.7.1.40 | NZ_CP043808_1_1817738_1816320 | -
ITP:pyruvate 2-O-phosphotransferase | H+ + Phosphoenolpyruvate + IDP -> Pyruvate + ITP | cytosol | 2.7.1.40 | NZ_CP043808_1_1817738_1816320 | -
dATP:pyruvate 2-O-phosphotransferase | H+ + Phosphoenolpyruvate + dADP -> Pyruvate + dATP | cytosol | 2.7.1.40 | NZ_CP043808_1_1817738_1816320 | -
dGTP:pyruvate 2-O-phosphotransferase | H+ + Phosphoenolpyruvate + dGDP -> Pyruvate + dGTP | cytosol | 2.7.1.40 | NZ_CP043808_1_1817738_1816320 | -
NTP:pyruvate O2-phosphotransferase | H+ + Phosphoenolpyruvate + NDP -> Pyruvate + NTP | cytosol | 2.7.1.40 | NZ_CP043808_1_1817738_1816320 | -
D-Ribulose 1,5-bisphosphate oxygenase | O2 + D-Ribulose 1,5-bisphosphate -> 2 H+ + 3-Phosphoglycerate + 2-Phosphoglycolate | cytosol | 4.1.1.39 | - | -
3-Phospho-D-erythronate hydro-lyase | 3-Phospho-D-erythronate <-> H2O + Phosphoenol-4-deoxy-3-tetrulosonate | cytosol | 4.2.1.11 | NZ_CP043808_1_557646_558617 | -
Ribulose Phosphate 3 Epimerase | L-ribulose-5-phosphate <-> L-Xylulose 5-phosphate | cytosol | 5.1.3.1 | - | -
D-ribose-5-phosphate aldose-ketose-isomerase | ribose-5-phosphate <-> D-Ribulose5-phosphate | cytosol | 5.3.1.6 | - | -
D-Ribulose-5-phosphate 3-epimerase | D-Ribulose5-phosphate <-> D-Xylulose5-phosphate | cytosol | 5.1.3.1 | - | -
D-Fructose 6-phosphate:D-glyceraldehyde-3-phosphate glycolaldehyde transferase | D-fructose-6-phosphate + Glyceraldehyde3-phosphate <-> D-Xylulose5-phosphate + D-Erythrose4-phosphate | cytosol | 2.2.1.1 | NZ_CP043808_1_1768517_1770508 | -
Sedoheptulose-7-phosphate:D-glyceraldehyde-3-phosphate glycolaldehyde transferase | Glyceraldehyde3-phosphate + Sedoheptulose7-phosphate <-> ribose-5-phosphate + D-Xylulose5-phosphate | cytosol | 2.2.1.1 | NZ_CP043808_1_1768517_1770508 | -
sedoheptulose-7-phosphate:D-glyceraldehyde-3-phosphate glycolaldehydetransferase | ribose-5-phosphate + Aminofructose 6-phosphate <-> Sedoheptulose7-phosphate + Iminoerythrose 4-phosphate | cytosol | 2.2.1.1 | NZ_CP043808_1_1768517_1770508 | -
sedoheptulose-7-phosphate:D-glyceraldehyde-3-phosphate glyceronetransferase | Glyceraldehyde3-phosphate + Sedoheptulose7-phosphate <-> D-fructose-6-phosphate + D-Erythrose4-phosphate | cytosol | 2.2.1.2 | NZ_CP043808_1_1770702_1771742 | -
beta-D-Fructose 6-phosphate:D-glyceraldehyde-3-phosphate glycolaldehyde transferase | Glyceraldehyde3-phosphate + 6-O-phosphonato-beta-D-fructofuranose <-> D-Xylulose5-phosphate + D-Erythrose4-phosphate | cytosol | 2.2.1.1 | NZ_CP043808_1_1768517_1770508 | -
D-xylulose-5-phosphate:thiamin diphosphate glycolaldehydetransferase | TPP + D-Xylulose5-phosphate <-> Glyceraldehyde3-phosphate + 2-(1,2-Dihydroxyethyl)-TPP | cytosol | 2.2.1.1 | NZ_CP043808_1_1768517_1770508 | -
Sedoheptulose-7-phosphate:D-glyceraldehyde-3-phosphate glycolaldehyde transferase | Glyceraldehyde3-phosphate + Sedoheptulose7-phosphate <-> D-Xylulose5-phosphate + alpha-D-Ribose 5-phosphate | cytosol | 2.2.1.1 | NZ_CP043808_1_1768517_1770508 | -
D-ribose-5-phosphate aldose-ketose-isomerase | alpha-D-Ribose 5-phosphate <-> D-Ribulose5-phosphate | cytosol | 5.3.1.6 | - | -
sedoheptulose-7-phosphate:D-glyceraldehyde-3-phosphate glycolaldehydetransferase | Aminofructose 6-phosphate + alpha-D-Ribose 5-phosphate <-> Sedoheptulose7-phosphate + Iminoerythrose 4-phosphate | cytosol | 2.2.1.1 | NZ_CP043808_1_1768517_1770508 | -
D-Sedoheptulose-7-phosphate:thiamin diphosphate glycolaldehydetransferase | TPP + Sedoheptulose7-phosphate <-> ribose-5-phosphate + 2-(1,2-Dihydroxyethyl)-TPP | cytosol | 2.2.1.1 | NZ_CP043808_1_1768517_1770508 | -
D-Sedoheptulose-7-phosphate:thiamin diphosphate glycolaldehydetransferase | TPP + Sedoheptulose7-phosphate <-> 2-(1,2-Dihydroxyethyl)-TPP + alpha-D-Ribose 5-phosphate | cytosol | 2.2.1.1 | NZ_CP043808_1_1768517_1770508 | -

Genes: NZ_CP043808_1_1817738_1816320, NZ_CP043808_1_557646_558617, NZ_CP043808_1_1768517_1770508, NZ_CP043808_1_2774420_2773683, NZ_CP043808_1_1770702_1771742

Subsystem: Rubisco shunt